A KEGG organism pathway
Organism: Varroa destructor (honeybee mite) (Eukaryotes > Animals > other Arthropods > Chelicerates)
Derived from the reference map by orthology, which does not show that the pathway is active here.

Reaction sequence 1
Step 1: Glycerone phosphate <=> D-Glyceraldehyde 3-phosphate. D-Glyceraldehyde 3-phosphate <=> Glycerone phosphate (R01015, EC 5.3.1.1). Catalysed by triosephosphate isomerase (TIM): Tpi (111248435).
Step 2: D-Glyceraldehyde 3-phosphate <=> 3-Phospho-D-glyceroyl phosphate. D-Glyceraldehyde 3-phosphate + Orthophosphate + NAD+ <=> 3-Phospho-D-glyceroyl phosphate + NADH + H+ (R01061, EC 1.2.1.12). Catalysed by glyceraldehyde 3-phosphate dehydrogenase (phosphorylating): 111247883.
Step 3: 3-Phospho-D-glyceroyl phosphate <=> 3-Phospho-D-glycerate. ATP + 3-Phospho-D-glycerate <=> ADP + 3-Phospho-D-glyceroyl phosphate (R01512, EC 2.7.2.3). Catalysed by phosphoglycerate kinase: Pgk (111249494).
Step 4: 3-Phospho-D-glycerate <=> 2-Phospho-D-glycerate. 2-Phospho-D-glycerate <=> 3-Phospho-D-glycerate (R01518, EC 5.4.2.12). Catalysed by 2,3-bisphosphoglycerate-independent phosphoglycerate mutase: 111242842.
Step 5: 2-Phospho-D-glycerate <=> Phosphoenolpyruvate. 2-Phospho-D-glycerate <=> Phosphoenolpyruvate + H2O (R00658, EC 4.2.1.11). Catalysed by enolase 1/2/3: Eno (111253530).
Step 6: Phosphoenolpyruvate => Pyruvate. ATP + Pyruvate <=> ADP + Phosphoenolpyruvate (R00200, EC 2.7.1.40). Catalysed by pyruvate kinase: 111254575.

Reaction sequence 2
Step 1: D-Fructose 6-phosphate + D-Glyceraldehyde 3-phosphate <=> D-Erythrose 4-phosphate + D-Xylulose 5-phosphate (R01067, EC 2.2.1.1). Catalysed by transketolase: 111254163.
Step 2: D-Erythrose 4-phosphate + D-Fructose 6-phosphate <=> Sedoheptulose 7-phosphate + D-Glyceraldehyde 3-phosphate. Sedoheptulose 7-phosphate + D-Glyceraldehyde 3-phosphate <=> D-Erythrose 4-phosphate + D-Fructose 6-phosphate (R08575, EC 2.2.1.2). Catalysed by transaldolase: Taldo (111248308).
Step 3: Sedoheptulose 7-phosphate + D-Glyceraldehyde 3-phosphate <=> D-Ribose 5-phosphate + D-Xylulose 5-phosphate (R01641, EC 2.2.1.1). Catalysed by transketolase: 111254163.
Step 4: D-Xylulose 5-phosphate <=> D-Ribulose 5-phosphate. D-Ribulose 5-phosphate <=> D-Xylulose 5-phosphate (R01529, EC 5.1.3.1). Catalysed by ribulose-phosphate 3-epimerase: Rpe (111244140).
Step 5: D-Ribulose 5-phosphate <=> D-Ribose 5-phosphate. D-Ribose 5-phosphate <=> D-Ribulose 5-phosphate (R01056, EC 5.3.1.6). Catalysed by ribose 5-phosphate isomerase A: Rpi (111254797).

Reaction sequence 3
Step 1: Oxaloacetate + Acetyl-CoA => Citrate. Citrate + CoA <=> Acetyl-CoA + H2O + Oxaloacetate (R00351, EC 2.3.3.1). Catalysed by citrate synthase: kdn (111245960).
Step 2: Citrate => Isocitrate. Citrate <=> cis-Aconitate + H2O (R01325, EC 4.2.1.3). Catalysed by aconitate hydratase: 111248761, 111255254. Then: Isocitrate <=> cis-Aconitate + H2O (R01900, EC 4.2.1.3). Catalysed by aconitate hydratase: 111248761, 111255254. Alternatively: Citrate <=> Isocitrate (R01324, EC 4.2.1.3). Catalysed by aconitate hydratase: 111248761, 111255254.
Step 3: Isocitrate => 2-Oxoglutarate. Isocitrate + NADP+ <=> Oxalosuccinate + NADPH + H+ (R01899, EC 1.1.1.42). Catalysed by isocitrate dehydrogenase: 111246679, 111250652. Then: Oxalosuccinate <=> 2-Oxoglutarate + CO2 (R00268, EC 1.1.1.42). Catalysed by isocitrate dehydrogenase: 111246679, 111250652. Alternatively: Isocitrate + NADP+ <=> 2-Oxoglutarate + CO2 + NADPH + H+ (R00267, EC 1.1.1.42). Catalysed by isocitrate dehydrogenase: 111246679, 111250652. Alternatively: Isocitrate + NAD+ <=> 2-Oxoglutarate + CO2 + NADH + H+ (R00709, EC 1.1.1.41). Catalysed by isocitrate dehydrogenase (NAD+): Idh3a (111245833), Idh3g (111247730), Idh3b (111253943).

Reaction sequence 4
Step 1: 3-Phospho-D-glycerate <=> 3-Phosphonooxypyruvate. 3-Phospho-D-glycerate + NAD+ <=> 3-Phosphonooxypyruvate + NADH + H+ (R01513, EC 1.1.1.95). Catalysed by D-3-phosphoglycerate dehydrogenase / 2-oxoglutarate reductase: 111243704.
Step 2: 3-Phosphonooxypyruvate <=> O-Phospho-L-serine. O-Phospho-L-serine + 2-Oxoglutarate <=> 3-Phosphonooxypyruvate + L-Glutamate (R04173, EC 2.6.1.52). Catalysed by phosphoserine aminotransferase: 111247390.
Step 3: O-Phospho-L-serine => L-Serine. O-Phospho-L-serine + H2O <=> L-Serine + Orthophosphate (R00582, EC 3.1.3.3). Catalysed by phosphoserine phosphatase: aay (111249157).

Reaction sequence 5
Step 1: L-Glutamate => L-Glutamyl 5-phosphate. ATP + L-Glutamate <=> ADP + L-Glutamyl 5-phosphate (R00239, EC 2.7.2.11). Catalysed by delta-1-pyrroline-5-carboxylate synthetase: P5CS (111253865).
Step 2: L-Glutamyl 5-phosphate => L-Glutamate 5-semialdehyde. L-Glutamate 5-semialdehyde + Orthophosphate + NADP+ <=> L-Glutamyl 5-phosphate + NADPH + H+ (R03313, EC 1.2.1.41). Catalysed by delta-1-pyrroline-5-carboxylate synthetase: P5CS.
Step 3: L-Glutamate 5-semialdehyde => (S)-1-Pyrroline-5-carboxylate. L-Glutamate 5-semialdehyde <=> (S)-1-Pyrroline-5-carboxylate + H2O (R03314). Non-enzymatic.
Step 4: (S)-1-Pyrroline-5-carboxylate => L-Proline. L-Proline + NADP+ <=> (S)-1-Pyrroline-5-carboxylate + NADPH + H+ (R01251, EC 1.5.1.2). Catalysed by pyrroline-5-carboxylate reductase: 111248929, 111252541.

Reaction sequence 6
Step 1: L-Serine + L-Homocysteine => L-Cystathionine. L-Serine + L-Homocysteine <=> L-Cystathionine + H2O (R01290, EC 4.2.1.22). Catalysed by cystathionine beta-synthase: Cbs (111249919).
Step 2: L-Cystathionine => L-Cysteine. L-Cystathionine + H2O <=> L-Cysteine + Ammonia + 2-Oxobutanoate (R01001, EC 4.4.1.1). Catalysed by cystathionine gamma-lyase: Cth (111249757), 111250014.

Further reactions
- 3-Methyl-2-oxobutanoic acid <=> L-Valine. L-Valine + 2-Oxoglutarate <=> 3-Methyl-2-oxobutanoic acid + L-Glutamate (R01214, EC 2.6.1.42). Catalysed by branched-chain amino acid aminotransferase: 111246981, 111247317.
- (S)-3-Methyl-2-oxopentanoic acid <=> L-Isoleucine. L-Isoleucine + 2-Oxoglutarate <=> (S)-3-Methyl-2-oxopentanoic acid + L-Glutamate (R02199, EC 2.6.1.42). Catalysed by branched-chain amino acid aminotransferase: 111246981, 111247317.
- meso-2,6-Diaminoheptanedioate => L-Lysine. meso-2,6-Diaminoheptanedioate <=> L-Lysine + CO2 (R00451, EC 4.1.1.20). Catalysed by diaminopimelate decarboxylase: 111252591.
- L-Methionine => S-Adenosyl-L-methionine. Orthophosphate + Diphosphate + S-Adenosyl-L-methionine <=> ATP + L-Methionine + H2O (R00177, EC 2.5.1.6). Catalysed by S-adenosylmethionine synthetase: 111245346, 111246868, 111247823.
- L-Arginine => L-Ornithine + Urea. L-Arginine + H2O <=> L-Ornithine + Urea (R00551, EC 3.5.3.1). Catalysed by arginase: arg (111255607).
- D-Fructose 6-phosphate <=> D-Fructose 1,6-bisphosphate. ATP + D-Fructose 6-phosphate <=> ADP + D-Fructose 1,6-bisphosphate (R00756, EC 2.7.1.11). Catalysed by 6-phosphofructokinase 1: Pfk (111243721).
- D-Fructose 1,6-bisphosphate <=> D-Glyceraldehyde 3-phosphate. D-Fructose 1,6-bisphosphate <=> Glycerone phosphate + D-Glyceraldehyde 3-phosphate (R01068, EC 4.1.2.13). Catalysed by fructose-bisphosphate aldolase, class I: Ald1 (111253213).
- Phenylpyruvate => L-Phenylalanine. L-Phenylalanine + 2-Oxoglutarate <=> Phenylpyruvate + L-Glutamate (R00694, EC 2.6.1.1). Catalysed by aspartate aminotransferase, cytoplasmic: Got1 (111243418); aspartate aminotransferase, mitochondrial: Got2 (111245562).
- 3-(4-Hydroxyphenyl)pyruvate => L-Tyrosine. L-Tyrosine + 2-Oxoglutarate <=> 3-(4-Hydroxyphenyl)pyruvate + L-Glutamate (R00734, EC 2.6.1.1). Catalysed by aspartate aminotransferase, cytoplasmic: Got1; aspartate aminotransferase, mitochondrial: Got2.
- D-Ribose 5-phosphate => 5-Phospho-alpha-D-ribose 1-diphosphate. ATP + D-Ribose 5-phosphate <=> AMP + 5-Phospho-alpha-D-ribose 1-diphosphate (R01049, EC 2.7.6.1). Catalysed by ribose-phosphate pyrophosphokinase: Prps (111243149).
- Pyruvate => Oxaloacetate. ATP + Pyruvate + HCO3- <=> ADP + Orthophosphate + Oxaloacetate (R00344, EC 6.4.1.1). Catalysed by pyruvate carboxylase: 111246030.
- L-Aspartate <=> Oxaloacetate. L-Aspartate + 2-Oxoglutarate <=> Oxaloacetate + L-Glutamate (R00355, EC 2.6.1.1). Catalysed by aspartate aminotransferase, cytoplasmic: Got1; aspartate aminotransferase, mitochondrial: Got2.
- L-Glutamate => L-Glutamine. ATP + L-Glutamate + Ammonia <=> ADP + Orthophosphate + L-Glutamine (R00253, EC 6.3.1.2). Catalysed by glutamine synthetase: 111248967, 111252378, 111255408.
- L-Threonine <=> Glycine. L-Threonine <=> Glycine + Acetaldehyde (R00751, EC 4.1.2.48). Catalysed by threonine aldolase: 111245187.
- Glycine <=> L-Serine. 5,10-Methylenetetrahydrofolate + Glycine + H2O <=> Tetrahydrofolate + L-Serine (R00945, EC 2.1.2.1). Catalysed by glycine hydroxymethyltransferase: Shmt (111253560).
- 2-Oxoglutarate <=> L-Glutamate. L-Alanine + 2-Oxoglutarate <=> Pyruvate + L-Glutamate (R00258, EC 2.6.1.2). Catalysed by alanine transaminase: 111254492.
- (S)-1-Pyrroline-5-carboxylate => L-Proline. L-Proline + NAD+ <=> (S)-1-Pyrroline-5-carboxylate + NADH + H+ (R01248, EC 1.5.1.2). Catalysed by pyrroline-5-carboxylate reductase: 111248929, 111252541.
- L-Phenylalanine => L-Tyrosine. Tetrahydrobiopterin + L-Phenylalanine + Oxygen <=> Dihydrobiopterin + L-Tyrosine + H2O (R01795, EC 1.14.16.1). Catalysed by phenylalanine-4-hydroxylase: Hn (111247812).
- L-Leucine <=> 4-Methyl-2-oxopentanoate. L-Leucine + 2-Oxoglutarate <=> 4-Methyl-2-oxopentanoate + L-Glutamate (R01090, EC 2.6.1.42). Catalysed by branched-chain amino acid aminotransferase: 111246981, 111247317.

Other genes on the map
- 111247835: glutamate synthase 1 [NADH], chloroplastic-like [K00264; EC 1.4.1.14]

The pathway described above: Biosynthesis of amino acids - Varroa destructor (honeybee mite)
KEGG pathway vde01230
Class: Pathway map

This map presents a modular architecture of the biosynthesis pathways of twenty amino acids, which may be viewed as consisting of the core part and its extensions. The core part is the KEGG module for conversion of three-carbon compounds from glyceraldehyde-3P to pyruvate, together with the pathways around serine and glycine. This KEGG module is the most conserved one in the KEGG MODULE database and is found in almost all the completely sequenced genomes. The extensions are the pathways containing the reaction modules RM001, RM033, RM032, and RM002 for biosynthesis of branched-chain amino acids (left) and basic amino acids (bottom), and the pathways for biosynthesis of histidine and aromatic amino acids (top right). It is interesting to note that the so-called essential amino acids that cannot be synthesized in human and other organisms generally appear in these extensions. Furthermore, the bottom extension of basic amino acids appears to be most divergent containing multiple pathways for lysine biosynthesis and multiple gene sets for arginine biosynthesis.

Modules complete in this genome
- Serine biosynthesis, glycerate-3P => serine (M00020)
- Cysteine biosynthesis, homocysteine + serine => cysteine (M00338)
- Citrate cycle, first carbon oxidation, oxaloacetate => 2-oxoglutarate (M00010)
- Glycolysis, core module involving three-carbon compounds (M00002)
- PRPP biosynthesis, ribose-5P => PRPP (M00005)
- Pentose phosphate pathway, non-oxidative phase, fructose-6P => ribose-5P (M00007)
- Proline biosynthesis, glutamate => proline (M00015)
